Mergem of iABA974 (mergem v1.1.0) (AzizBenA/iABA974_SoF1_GEM): Cofactor and Prosthetic Group Metabolism
Organism: an organism or community that the file does not name
6 reactions and 8 genes.
The model file names no subsystems; reactions are grouped by the subsystem or pathway that their identifiers have in BiGG, VMH, KEGG or MetaCyc, so a group may be only a fragment of its pathway.

reaction | equation | compartment | EC | gene rule | PMID
THIORDXi: Hydrogen peroxide reductase (thioredoxin) | Hydrogen peroxide + Reduced thioredoxin => 2 H2O + Oxidized thioredoxin | cytosol | 1.11.1.15, 1.11.1.16 | AAFOLC_06665 or AAFOLC_06860 or AAFOLC_18240 or (AAFOLC_05110 and AAFOLC_17310) or (AAFOLC_06665 and AAFOLC_06860) or (AAFOLC_06860 and AAFOLC_17310) or (AAFOLC_17310 and AAFOLC_18240) | -
GCCa_1: Glycine-cleavage complex | GcvH N6-(lipoyl)lysine + Glycine + H+ => CO2 + S-Aminomethyldihydrolipoylprotein (gcvH) | cytosol | - | AAFOLC_02455 and AAFOLC_02470 | -
GCCb_1: Glycine cleavage complex | S-Aminomethyldihydrolipoylprotein (gcvH) + 5,6,7,8-Tetrahydrofolate => Dihydrolipolprotein (gcvH) + 5,10-Methylenetetrahydrofolate + Ammonium | cytosol | - | AAFOLC_02455 | -
GCCc_1: Glycine-cleavage complex | Dihydrolipolprotein (gcvH) + NAD+ <=> GcvH N6-(lipoyl)lysine + H+ + NADH | cytosol | - | AAFOLC_02455 | -
GCVHADPr: GcvH-L complex ADP ribosylation | N-Lipoyl gcvh-L protein + NAD+ + H+ => N-Lipoyl ADP-ribose gcvh-L protein + Nicotinamide | cytosol | - | - | -
GCVHRADPr: GcvH-L complex reverse ADP ribosylation | N-Lipoyl ADP-ribose gcvh-L protein + H2O => ADPribose + N-Lipoyl gcvh-L protein + 2 H+ | cytosol | - | AAFOLC_03355 | -